all-trans-farnesol biosynthesis in an organism or community that the file does not name
Subsystem of UTI89 (PaulineGHG/aucomana), a genome-scale metabolic model of an organism or community that the file does not name. It holds 3 reactions and 2 genes.

reaction | equation | compartment | EC | gene rule | PMID
isopentenyl-diphosphate delta-isomerase | isopentenyl diphosphate ⇌ prenyl diphosphate | cytosol | - | UTI89_C3274 | -
Dimethylallyl-diphosphate:isopentenyl-diphosphate | prenyl diphosphate + isopentenyl diphosphate → geranyl diphosphate + diphosphate | cytosol | - | UTI89_C0444 | -
geranyltranstransferase | geranyl diphosphate + isopentenyl diphosphate → (2E,6E)-farnesyl diphosphate + diphosphate | cytosol | - | UTI89_C0444 | -

Genes: UTI89_C0444, UTI89_C3274